Pathway: Chloroalkane and chloroalkene degradation - Stutzerimonas stutzeri DSM 10701
KEGG pathway psj00625
Organism: Stutzerimonas stutzeri DSM 10701 (Prokaryotes > Bacteria > other Gammaproteobacteria > Stutzerimonas)
The steps and any description are KEGG's general ones. This genome's genes are matched to them by orthology.
Class: Metabolism > Xenobiotics biodegradation and metabolism

Reactions:
- 2-Chloroethanol => Chloroacetaldehyde. 2-Chloroethanol + 2 Ferricytochrome c <=> Chloroacetaldehyde + 2 Ferrocytochrome c + 2 H+ (R05285, EC 1.1.2.8). Catalysed by alcohol dehydrogenase (cytochrome c): PSJM300_09490.
- trans-3-Chloro-2-propene-1-ol => trans-3-Chloroallyl aldehyde. trans-3-Chloro-2-propene-1-ol + NAD+ <=> trans-3-Chloroallyl aldehyde + NADH + H+ (R05233, EC 1.1.1.1). Catalysed by S-(hydroxymethyl)glutathione dehydrogenase / alcohol dehydrogenase: PSJM300_13870; alcohol dehydrogenase, propanol-preferring: PSJM300_10445.
- cis-3-Chloro-2-propene-1-ol => cis-3-Chloroallyl aldehyde. cis-3-Chloro-2-propene-1-ol + NAD+ <=> cis-3-Chloroallyl aldehyde + NADH + H+ (R05234, EC 1.1.1.1). Catalysed by S-(hydroxymethyl)glutathione dehydrogenase / alcohol dehydrogenase: PSJM300_13870; alcohol dehydrogenase, propanol-preferring: PSJM300_10445.
